Transport, Outer Membrane in an organism or community that the file does not name
Subsystem of P1_C12 (Mvgnu/glyclact), a genome-scale metabolic model of an organism or community that the file does not name. It holds 72 reactions and 33 genes.
The model file names no subsystems; reactions are grouped by the subsystem or pathway that their identifiers have in BiGG, VMH, KEGG or MetaCyc, so a group may be only a fragment of its pathway.

1. 1,4-alpha-D-glucan transport via diffusion (extracellular to periplasm) irreversible (14GLUCANtexi), EC 2.4.1.161
   1,4-alpha-D-glucan [extracellular space] -> 1,4-alpha-D-glucan [periplasm]
   Genes: FDLLJNEI_04352

2. 2 5 diketo D gluconate transport via diffusion  extracellular to periplasm (25DKGLCNtex)
   2,5-diketo-D-gluconate [extracellular space] <-> 2,5-diketo-D-gluconate [periplasm]

3. Ketogluconate transport via diffusion  extracellular to periplasm (2DHGLCNtex)
   2-Dehydro-D-gluconate [extracellular space] <-> 2-Dehydro-D-gluconate [periplasm]

4. 2-oxobutanoate transport via diffusion (extracellular to periplasm) (2OBUTtex)
   2-Oxobutanoate [extracellular space] <-> 2-Oxobutanoate [periplasm]
   Genes: FDLLJNEI_02403 or FDLLJNEI_04468

5. 3-methylbutanoic acid transport via diffusion (extracellular to periplasm) (3MBtex)
   3-Methylbutanoic acid [extracellular space] <-> 3-Methylbutanoic acid [periplasm]
   Genes: FDLLJNEI_02403 or FDLLJNEI_04468

6. Protocatechuate outher membrane transport (3_4DHBZt2)
   3,4-Dihydroxybenzoate [extracellular space] <-> 3,4-Dihydroxybenzoate [periplasm]

7. 4-hydroxybenzaldehyde transport via diffusion (extracellular to periplasm) (4HBALDtex)
   4-Hydroxybenzaldehyde [extracellular space] <-> 4-Hydroxybenzaldehyde [periplasm]
   Genes: FDLLJNEI_02403 or FDLLJNEI_04468

8. 4-Hydroxybenzoate transport (extracellular) (4HBZtex)
   4-Hydroxybenzoate [extracellular space] <-> 4-Hydroxybenzoate [periplasm]
   Genes: FDLLJNEI_02403 or FDLLJNEI_04468

9. N-acetylneuraminate transport via diffusion (extracellular to periplasm) (ACNAMtex)
   N-Acetylneuraminate [extracellular space] <-> N-Acetylneuraminate [periplasm]
   Genes: FDLLJNEI_00331 or FDLLJNEI_01023 or FDLLJNEI_02975 or FDLLJNEI_03239

10. Adenosine transport via diffusion (extracellular to periplasm) (ADNtex)
   Adenosine [extracellular space] <-> Adenosine [periplasm]
   Genes: FDLLJNEI_00392 or FDLLJNEI_01481

11. Copper  Ag  transport via diffusion  extracellular to periplasm (AGtex)
   Silver [extracellular space] <-> Silver [periplasm]

12. Ai2 transport, outer membrane (AI2tex)
   (2R,4S)-2-methyl-2,3,3,4-tetrahydroxytetrahydrofuran [extracellular space] <-> (2R,4S)-2-methyl-2,3,3,4-tetrahydroxytetrahydrofuran [periplasm]
   Genes: FDLLJNEI_00331 or FDLLJNEI_01119 or FDLLJNEI_01322 or FDLLJNEI_03239

13. Ampicilin transport  extracellular (APCtex)
   Ampicillin [extracellular space] <-> Ampicillin [periplasm]

14. Arsenate transporter (extracellular to periplasm) (ASO4tex)
   Arsenate [extracellular space] <-> Arsenate [periplasm]
   Genes: FDLLJNEI_02403 or FDLLJNEI_04468

15. Butanol transport via diffusion (extracellular to periplasm) (BTOHtex)
   Butanol [extracellular space] <-> Butanol [periplasm]
   Genes: FDLLJNEI_02403 or FDLLJNEI_04468

16. Benzyl alcohol transport via diffusion (extraorganism to periplasm) (BZALCtex)
   Benzyl alcohol [periplasm] <-> Benzyl alcohol [extracellular space]
   Genes: FDLLJNEI_02403 or FDLLJNEI_04468

17. Benzaldehyde transport via diffusion (Extra-organism to periplasm) (BZALtex)
   Benzaldehyde [periplasm] <-> Benzaldehyde [extracellular space]
   Genes: FDLLJNEI_02403 or FDLLJNEI_04468

18. Benzoate transport via diffusion (extracellular to periplasm) (BZtex)
   Benzoate [extracellular space] <-> Benzoate [periplasm]
   Genes: FDLLJNEI_02403 or FDLLJNEI_04468

19. Cinnamic acid transport  diffusion  extra organism (CINNMtex)
   Trans-Cinnamate [extracellular space] <-> Trans-Cinnamate [periplasm]

20. Chloramphenicol transport via TolC system (CMtpp)
   Chloramphenicol [periplasm] + H+ [periplasm] -> Chloramphenicol [extracellular space] + H+ [cytosol]
   Genes: (FDLLJNEI_01544 and FDLLJNEI_01545 and FDLLJNEI_01966) or (FDLLJNEI_01545 and FDLLJNEI_01966 and FDLLJNEI_03972) or (FDLLJNEI_02138 and FDLLJNEI_02139 and FDLLJNEI_02140) or (FDLLJNEI_03083 and FDLLJNEI_03085 and FDLLJNEI_03150)

21. Cromate transport via diffusion (extracellular to periplasm) (CRO4tex)
   Chromate [extracellular space] <-> Chromate [periplasm]
   Genes: FDLLJNEI_02403 or FDLLJNEI_04468

22. Cupper transport via ton system  extracellular (CU2tonex)
   Copper [extracellular space] + H+ [periplasm] -> Copper [periplasm] + H+ [cytosol]
   Genes: FDLLJNEI_00087 and FDLLJNEI_00088

23. Deoxyadenosine transport via diffusion (extracellular to periplasm) (DADNtex)
   Deoxyadenosine [extracellular space] <-> Deoxyadenosine [periplasm]
   Genes: FDLLJNEI_00392 or FDLLJNEI_01481

24. Deoxycytidine transport via diffusion (extracellular to periplasm) (DCYTtex)
   Deoxycytidine [extracellular space] <-> Deoxycytidine [periplasm]
   Genes: FDLLJNEI_00392 or FDLLJNEI_01481

25. Fatty acid (dodecanoate) transport via facilitated irreversible diffusion (extracellular to periplasm) (DDCAtexi)
   Dodecanoate (n-C12:0) [extracellular space] -> Dodecanoate (n-C12:0) [periplasm]
   Genes: FDLLJNEI_03352

26. Doxorubicin transport via TolC system (DOXRBCNtpp)
   Doxorubicin [periplasm] + H+ [periplasm] -> Doxorubicin [extracellular space] + H+ [cytosol]
   Genes: (FDLLJNEI_01544 and FDLLJNEI_01545 and FDLLJNEI_01966) or (FDLLJNEI_01545 and FDLLJNEI_01966 and FDLLJNEI_03972)

27. Deoxyuridine transport via diffusion (extracellular to periplasm) (DURItex)
   Deoxyuridine [extracellular space] <-> Deoxyuridine [periplasm]
   Genes: FDLLJNEI_00392 or FDLLJNEI_01481

28. FAD transport, outer membrane (FADtex)
   FAD [periplasm] <-> FAD [extracellular space]
   Genes: FDLLJNEI_00331 or FDLLJNEI_01119 or FDLLJNEI_01322 or FDLLJNEI_03239

29. Ferric-dicitrate transport via ton system (extracellular) (FE3DCITtonex)
   Fe(III)dicitrate [extracellular space] + H+ [periplasm] -> Fe(III)dicitrate [periplasm] + H+ [cytosol]
   Genes: (FDLLJNEI_00087 and FDLLJNEI_00088) or (FDLLJNEI_00087 and FDLLJNEI_00088 and FDLLJNEI_01051) or (FDLLJNEI_01215 and FDLLJNEI_01944 and FDLLJNEI_01945)

30. Ferric 2,3-dihydroxybenzoylserine transport via ton system (extracellular) (FE3DHBZStonex)
   Ferric 2,3-dihydroxybenzoylserine [extracellular space] + H+ [periplasm] -> Ferric 2,3-dihydroxybenzoylserine [periplasm] + H+ [cytosol]
   Genes: (FDLLJNEI_00087 and FDLLJNEI_00088) or (FDLLJNEI_00087 and FDLLJNEI_01944) or (FDLLJNEI_00087 and FDLLJNEI_01944 and FDLLJNEI_03173) or (FDLLJNEI_01215 and FDLLJNEI_01944 and FDLLJNEI_01945) or (FDLLJNEI_00177 and FDLLJNEI_01215 and FDLLJNEI_01944 and FDLLJNEI_01945) or (FDLLJNEI_01215 and FDLLJNEI_01944 and FDLLJNEI_01945 and FDLLJNEI_03173)

31. Fe-enterobactin transport via ton system (extracellular) (FEENTERtonex)
   Fe-enterobactin [extracellular space] + H+ [periplasm] -> Fe-enterobactin [periplasm] + H+ [cytosol]
   Genes: (FDLLJNEI_00087 and FDLLJNEI_00088) or (FDLLJNEI_00087 and FDLLJNEI_01666 and FDLLJNEI_01944) or (FDLLJNEI_01215 and FDLLJNEI_01666 and FDLLJNEI_01944 and FDLLJNEI_01945)

32. Ferroxamine transport via ton system (extracellular) (FEOXAMtonex)
   Generic ferrioxamine-Fe-III [extracellular space] + H+ [periplasm] -> Generic ferrioxamine-Fe-III [periplasm] + H+ [cytosol]
   Genes: (FDLLJNEI_00087 and FDLLJNEI_00088) or (FDLLJNEI_00087 and FDLLJNEI_01944) or (FDLLJNEI_01215 and FDLLJNEI_01944 and FDLLJNEI_01945) or (FDLLJNEI_01215 and FDLLJNEI_01944 and FDLLJNEI_01945 and FDLLJNEI_03440)

33. FMN transport, outer membrane (FMNtex)
   FMN C17H19N4O9P [periplasm] <-> FMN C17H19N4O9P [extracellular space]
   Genes: FDLLJNEI_00331 or FDLLJNEI_01119 or FDLLJNEI_01322 or FDLLJNEI_03239

34. Fusidic acid transport via TolC system (FUSAtpp)
   Fusidic acid [periplasm] + H+ [periplasm] -> Fusidic acid [extracellular space] + H+ [cytosol]
   Genes: (FDLLJNEI_01544 and FDLLJNEI_01545 and FDLLJNEI_01966) or (FDLLJNEI_01545 and FDLLJNEI_01966 and FDLLJNEI_03972)

35. L Glycinylglycine transport via diffusion  extracellular to periplasm (GLYGLYtex)
   Glycylglycine [extracellular space] <-> Glycylglycine [periplasm]

36. Guanine transport via diffusion (extracellular to periplasm) (GUAtex)
   Guanine [extracellular space] <-> Guanine [periplasm]
   Genes: FDLLJNEI_00392 or FDLLJNEI_01481 or FDLLJNEI_02403 or FDLLJNEI_04468

37. Hexadecanoate transport via facilitated irreversible diffusion (extracellular to periplasm) (HDCAtexi)
   Hexadecanoate (n-C16:0) [extracellular space] -> Hexadecanoate (n-C16:0) [periplasm]
   Genes: FDLLJNEI_03352

38. Hexadecenoate transport via facilitated irreversible diffusion (extracellular to periplasm) (HDCEAtexi)
   Hexadecenoate (n-C16:1) [extracellular space] -> Hexadecenoate (n-C16:1) [periplasm]
   Genes: FDLLJNEI_03352

39. 4-hydroxyphenylacetate transport via diffusion (extracellular to periplasm) (HPAtex)
   4-Hydroxyphenylacetate [extracellular space] <-> 4-Hydroxyphenylacetate [periplasm]
   Genes: FDLLJNEI_00331 or FDLLJNEI_01119 or FDLLJNEI_01322 or FDLLJNEI_03239

40. Isobutyrate transport via diffusion (extracellular to periplasm) (IBTtex)
   Isobutyrate [extracellular space] <-> Isobutyrate [periplasm]
   Genes: FDLLJNEI_02403 or FDLLJNEI_04468

41. Inosine transport via diffusion (extracellular to periplasm) (INStex)
   Inosine [extracellular space] <-> Inosine [periplasm]
   Genes: FDLLJNEI_00392 or FDLLJNEI_01481

42. L-cysteate transport via ABC system  (extracellular to periplasm) (LCYSTtex)
   L-Cysteate [extracellular space] <-> L-Cysteate [periplasm]
   Genes: FDLLJNEI_02403 or FDLLJNEI_04468

43. Leucylleucine transport via diffusion  extracellular to periplasm (LEULEUtex)
   Leucylleucine [extracellular space] <-> Leucylleucine [periplasm]

44. Maltohexaose transport via diffusion (extracellular to periplasm) irreversible (MALTHXtexi)
   Maltohexaose [extracellular space] -> Maltohexaose [periplasm]
   Genes: FDLLJNEI_04352

45. MaltopentaoseMaltotriose transport via diffusion (extracellular to periplasm) irreversible (MALTPTtexi)
   Maltopentaose [extracellular space] -> Maltopentaose [periplasm]
   Genes: FDLLJNEI_04352

46. Maltotriose transport via diffusion (extracellular to periplasm) irreversible (MALTTRtexi)
   Maltotriose [extracellular space] -> Maltotriose [periplasm]
   Genes: FDLLJNEI_04352

47. MaltotetraoseMaltotriose transport via diffusion (extracellular to periplasm) irreversible (MALTTTRtexi)
   Maltotetraose [extracellular space] -> Maltotetraose [periplasm]
   Genes: FDLLJNEI_04352

48. MaltoseMaltotriose transport via diffusion (extracellular to periplasm) irreversible (MALTtexi)
   Maltose [extracellular space] -> Maltose [periplasm]
   Genes: FDLLJNEI_04352

49. 1-O-methyl-Beta-D-glucuronate via diffusion (extracellular) (METGLCURtex)
   1-O-methyl-Beta-D-glucuronate [extracellular space] <-> 1-O-methyl-Beta-D-glucuronate [periplasm]
   Genes: FDLLJNEI_00331 or FDLLJNEI_01119 or FDLLJNEI_01322 or FDLLJNEI_03239

50. M xylene  outer membrane porin transport (M_Xylt1)
   M-Xylene [extracellular space] <-> M-Xylene [periplasm]

51. Nitrogen exchange, diffusion (extra-organism to periplasm) (N2tex)
   Nitrogen [extracellular space] <-> Nitrogen [periplasm]
   Genes: FDLLJNEI_02403 or FDLLJNEI_04468

52. Octadecanoate transport via facilitated irreversible diffusion (extracellular to periplasm) (OCDCAtexi)
   Octadecanoate (n-C18:0) [extracellular space] -> Octadecanoate (n-C18:0) [periplasm]
   Genes: FDLLJNEI_03352

53. Octadecenoate (n-C18:1) transport via facilitated irreversible diffusion (extracellular to periplasm) (OCDCEAtexi)
   Octadecenoate (n-C18:1) [extracellular space] -> Octadecenoate (n-C18:1) [periplasm]
   Genes: FDLLJNEI_03352

54. Oxalate:Formate antiporter (extracellular to periplasm) (OXFOtex)
   Oxalate [extracellular space] <-> Oxalate [periplasm]
   Genes: FDLLJNEI_02403 or FDLLJNEI_04468

55. Propanol transport via diffusion (extracellular to periplasm) (PPOHtex)
   1-Propanol [extracellular space] <-> 1-Propanol [periplasm]
   Genes: FDLLJNEI_02403 or FDLLJNEI_04468

56. Pentanoate transport via diffusion (extracellular to periplasm) (PTAtex)
   Pentanoate [extracellular space] <-> Pentanoate [periplasm]
   Genes: FDLLJNEI_02403 or FDLLJNEI_04468

57. P xylene  outer membrane porin transport (P_Xylt1)
   P-methyltoluene [extracellular space] <-> P-methyltoluene [periplasm]

58. R 3 Hydroxy acid transport diffusion C101  extracellular to periplasm (RHA101tex)
   3 Hydroxy 4Z decenic acid [periplasm] <-> 3 Hydroxy 4Z decenic acid [extracellular space]

59. Salmochelin S4 Fe III transport via ton system extracellular (SALCHS4FEtonex)
   H+ [periplasm] + Salmochelin-S4-Fe-III [extracellular space] -> H+ [cytosol] + Salmochelin-S4-Fe-III [periplasm]
   Genes: (FDLLJNEI_01215 and FDLLJNEI_01944 and FDLLJNEI_01945) or (FDLLJNEI_01215 and FDLLJNEI_01666 and FDLLJNEI_01944 and FDLLJNEI_01945) or (FDLLJNEI_01215 and FDLLJNEI_01944 and FDLLJNEI_01945 and FDLLJNEI_03173)

60. Siroheme ton dependend transport system  extracellular to periplasm (SHEMEtonex)
   H+ [periplasm] + Siroheme [extracellular space] -> H+ [cytosol] + Siroheme [periplasm]
   Genes: FDLLJNEI_00087 and FDLLJNEI_00088 and FDLLJNEI_00775

61. Trinitrotoluene transport via diffusion  extracellular to periplasm  irreversible (TNTtex)
   2 4 6 Trinitrotoluene [extracellular space] -> 2 4 6 Trinitrotoluene [periplasm]

62. Toluene  outer membrane porin transport (TOLtex)
   Toluene [extracellular space] <-> Toluene [periplasm]
   Genes: FDLLJNEI_02403 or FDLLJNEI_04468

63. Tetradecanoate transport via facilitated irreversible diffusion (extracellular to periplasm) (TTDCAtexi)
   Tetradecanoate (n-C14:0) [extracellular space] -> Tetradecanoate (n-C14:0) [periplasm]
   Genes: FDLLJNEI_03352

64. Tetradecenoate transport via facilitated irreversible diffusion (extracellular to periplasm) (TTDCEAtexi)
   Tetradecenoate (n-C14:1) [extracellular space] -> Tetradecenoate (n-C14:1) [periplasm]
   Genes: FDLLJNEI_03352

65. Tetracycline transport via TolC system (TTRCYCtpp)
   H+ [periplasm] + Tetracycline [periplasm] -> H+ [cytosol] + Tetracycline [extracellular space]
   Genes: (FDLLJNEI_01544 and FDLLJNEI_01545 and FDLLJNEI_01966) or (FDLLJNEI_01545 and FDLLJNEI_01966 and FDLLJNEI_03972) or (FDLLJNEI_02138 and FDLLJNEI_02139 and FDLLJNEI_02140) or (FDLLJNEI_03083 and FDLLJNEI_03085 and FDLLJNEI_03150)

66. Uridine transport via diffusion (extracellular to periplasm) (URItex)
   Uridine [extracellular space] <-> Uridine [periplasm]
   Genes: FDLLJNEI_00392 or FDLLJNEI_01481

67. Vanillin transport via diffusion  extracellular to periplasm (VANLNtex)
   Vanillin [extracellular space] <-> Vanillin [periplasm]

68. Vanillate transport via diffusion  extracellular to periplasm (VANLTtex)
   Vanillate [extracellular space] <-> Vanillate [periplasm]

69. Novobiocin transport via diffusion (extracellular to periplasm) (NOVBCNtex)
   Novobiocin [extracellular space] <-> Novobiocin [periplasm]
   Genes: none (spontaneous)

70. Novobiocin transport via TolC system (NOVBCNtpp)
   H+ [periplasm] + Novobiocin [periplasm] -> H+ [cytosol] + Novobiocin [extracellular space]
   Genes: (FDLLJNEI_01544 and FDLLJNEI_01545 and FDLLJNEI_01966) or (FDLLJNEI_01545 and FDLLJNEI_01966 and FDLLJNEI_03972)

71. Protoheme transport irreversible out via diffusion (periplasm to extracellular) (PHEMEtiex)
   Protoheme [periplasm] -> Protoheme [extracellular space]

72. Heme ton dependend transport system  extracellular to periplasm (PHEMEtonex)
   H+ [periplasm] + Protoheme [extracellular space] -> H+ [cytosol] + Protoheme [periplasm]
   Genes: FDLLJNEI_00087 and FDLLJNEI_00088 and FDLLJNEI_00775

Genes: FDLLJNEI_04352, FDLLJNEI_02403, FDLLJNEI_04468, FDLLJNEI_00331, FDLLJNEI_01023, FDLLJNEI_02975, FDLLJNEI_03239, FDLLJNEI_00392, FDLLJNEI_01481, FDLLJNEI_01119, FDLLJNEI_01322, FDLLJNEI_01544, FDLLJNEI_01545, FDLLJNEI_01966, FDLLJNEI_03972, FDLLJNEI_02138, FDLLJNEI_02139, FDLLJNEI_02140, FDLLJNEI_03083, FDLLJNEI_03085, FDLLJNEI_03150, FDLLJNEI_00087, FDLLJNEI_00088, FDLLJNEI_03352, FDLLJNEI_01051, FDLLJNEI_01215, FDLLJNEI_01944, FDLLJNEI_01945, FDLLJNEI_03173, FDLLJNEI_00177, FDLLJNEI_01666, FDLLJNEI_03440, FDLLJNEI_00775